phaeogem Ectocarpus sp3 FEMALE: Reactions with no subsystem (part 7 of 13)
Organism: Ectocarpus
1086 reactions and 3630 genes.

496. RXN-10464
   norspermine + dioxygen + H2O => norspermidine + 3-aminopropanal + hydrogen peroxide  (cytosol)
   Genes: (Ecto_sp3_F_contig13087_2363_1) or (Ecto_sp3_F_contig211_6325_1)

497. RXN-10465
   N1-acetylspermine + dioxygen + H2O => N-(3-acetamidopropyl)-4-aminobutanal + propane-1,3-diamine + hydrogen peroxide  (cytosol)
   Genes: (Ecto_sp3_F_contig13087_2363_1) or (Ecto_sp3_F_contig211_6325_1)

498. rxn01487
   geranylgeranyl diphosphate + 3 NADPH + 3 H+ => phytyl diphosphate + 3 NADP+  (cytosol)
   Genes: Ecto_sp3_F_contig565_13473_1

499. FAAH
   oleamide + H2O => ammonium + oleate  (cytosol)
   Genes: Ecto_sp3_F_contig1894_5482_1

500. DNA (6-4) photolyase
   a (6-4) photoproduct (in DNA) + hν => two adjacent pyrimidine nucleosides in DNA  (cytosol)
   Genes: (Ecto_sp3_F_contig1265_2092_1) or (Ecto_sp3_F_contig22410_6776_1)

501. RXN-10857
   7,8-dihydromonapterin => glycolaldehyde + 6-(hydroxymethyl)-7,8-dihydropterin  (cytosol)
   Genes: (Ecto_sp3_F_contig17878_5011_1 and Ecto_sp3_F_contig23279_7054_1) or (Ecto_sp3_F_contig23279_7054_1) or (Ecto_sp3_F_contig17878_5011_1)

502. Sinapate:CoA ligase (AMP-forming)
   sinapate + CoA + ATP => sinapoyl-CoA + AMP + diphosphate  (cytosol)
   Genes: Ecto_sp3_F_contig7106_15203_1

503. RXN-13728
   sinapoyl-CoA + 16-hydroxypalmitate <=> CoA + 16-sinapoyloxypalmitate  (cytosol)
   Genes: Ecto_sp3_F_contig99_17934_1

504. D-myo-Inositol 1,3,4-trisphosphate 1-phosphohydrolase
   D-myo-inositol (1,3,4)-trisphosphate + H2O => phosphate + D-myo-inositol (3,4)-bisphosphate  (cytosol)
   Genes: Ecto_sp3_F_contig1599_4086_1

505. D-myo-Inositol-3,4-bisphosphate 4-phosphohydrolase
   D-myo-inositol (3,4)-bisphosphate + H2O => phosphate + 1D-myo-inositol 3-monophosphate  (cytosol)
   Genes: Ecto_sp3_F_contig8637_16817_1 and Ecto_sp3_F_contig12319_1855_1

506. RXN-10948
   D-myo-inositol (4,5)-bisphosphate + ATP => H+ + D-myo-inositol (1,4,5)-trisphosphate + ADP  (cytosol)
   Genes: Ecto_sp3_F_contig15276_3687_1

507. ATP:1D-myo-inositol-1,4,5-trisphosphate 3,6-phosphotransferase
   2 ATP + D-myo-inositol (1,4,5)-trisphosphate => D-myo-inositol 1,3,4,5,6-pentakisphosphate + 2 ADP + 2 H+  (cytosol)
   Genes: Ecto_sp3_F_contig15276_3687_1

508. RXN-10963
   a diphospho-1D-myo-inositol tetrakisphosphate + H2O <=> D-myo-inositol 1,3,4,5,6-pentakisphosphate + phosphate + H+  (cytosol)
   Genes: (Ecto_sp3_F_contig22922_6943_1) or (Ecto_sp3_F_contig3469_9826_1) or (Ecto_sp3_F_contig1400_2955_1)

509. myo-Inositol 1-phosphate phosphahydrolase
   a myo-inositol monophosphate + H2O => myo-inositol + phosphate  (cytosol)
   Genes: (Ecto_sp3_F_contig664_14703_1) or (Ecto_sp3_F_contig813_16322_1) or (Ecto_sp3_F_contig9959_17975_1)

510. RXN-20525
   a CDP-1-acyl-2-arachidonoyl-glycerol + myo-inositol => a 1-acyl-2-arachidonoyl-phosphatidylinositol + CMP + H+  (cytosol)
   Genes: (Ecto_sp3_F_contig983_17883_1) or (Ecto_sp3_F_contig1145_1227_1) or (Ecto_sp3_F_contig1145_1227_1 and Ecto_sp3_F_contig983_17883_1)

511. RXN-20526
   a 1-acyl-2-arachidonoyl-phosphatidylinositol + ATP => a 1-acyl-2-arachidonoyl-phosphatidylinositol 4-phosphate + ADP + H+  (cytosol)
   Genes: (Ecto_sp3_F_contig8219_16417_1) or (Ecto_sp3_F_contig9472_17583_1) or (Ecto_sp3_F_contig551_13260_1) or (Ecto_sp3_F_contig1889_5458_1) or (Ecto_sp3_F_contig5974_13916_1) or (Ecto_sp3_F_contig5051_12570_1) or (Ecto_sp3_F_contig9472_17583_1 and Ecto_sp3_F_contig5051_12570_1) or (Ecto_sp3_F_contig9235_17379_1) or (Ecto_sp3_F_contig487_12284_1) or (Ecto_sp3_F_contig25881_7778_1 and Ecto_sp3_F_contig6159_14168_1)

512. RXN-20527
   a 1-acyl-2-arachidonoyl-phosphatidylinositol 4-phosphate + ATP => a 1-acyl-2-arachidonoyl-sn-glycero-3-phospho-D-myo-inositol 4,5-bisphosphate + ADP + H+  (cytosol)
   Genes: (Ecto_sp3_F_contig4008_10797_1) or (Ecto_sp3_F_contig1570_3932_1) or (Ecto_sp3_F_contig8862_17025_1) or (Ecto_sp3_F_contig24979_7524_1) or (Ecto_sp3_F_contig6037_14002_1) or (Ecto_sp3_F_contig5687_13524_1) or (Ecto_sp3_F_contig13990_2921_1) or (Ecto_sp3_F_contig199_5875_1) or (Ecto_sp3_F_contig7631_15796_1) or (Ecto_sp3_F_contig2225_6727_1 and Ecto_sp3_F_contig2225_6728_1) or (Ecto_sp3_F_contig8613_16794_1) or (Ecto_sp3_F_contig2201_6636_1) or (Ecto_sp3_F_contig741_15552_1) or (Ecto_sp3_F_contig1515_3614_1) or (Ecto_sp3_F_contig15941_4061_1) or (Ecto_sp3_F_contig1976_5826_1) or (Ecto_sp3_F_contig5468_13188_1)

513. RXN-10953
   1D-myo-inositol 5-monophosphate + H2O => phosphate + myo-inositol  (cytosol)
   Genes: (Ecto_sp3_F_contig9959_17975_1) or (Ecto_sp3_F_contig813_16322_1) or (Ecto_sp3_F_contig664_14703_1)

514. RXN-10949
   1D-myo-inositol 6-monophosphate + H2O => myo-inositol + phosphate  (cytosol)
   Genes: (Ecto_sp3_F_contig664_14703_1) or (Ecto_sp3_F_contig813_16322_1) or (Ecto_sp3_F_contig9959_17975_1)

515. inositol-1,3,4-trisphosphate 4-phosphatase
   D-myo-inositol (1,3,4)-trisphosphate + H2O => D-myo-inositol (1,3)-bisphosphate + phosphate  (cytosol)
   Genes: Ecto_sp3_F_contig8637_16817_1 and Ecto_sp3_F_contig12319_1855_1

516. RXN-10965
   1D-myo-inositol 1,5-bis(diphosphate) 2,3,4,6-tetrakisphosphate + H2O <=> H+ + 1D-myoinositol 5-diphosphate 1,2,3,4,6-pentakisphosphate + phosphate  (cytosol)
   Genes: (Ecto_sp3_F_contig22922_6943_1) or (Ecto_sp3_F_contig3469_9826_1) or (Ecto_sp3_F_contig1400_2955_1)

517. 5-Diphosphoinositol pentakisphosphate diphosphohydrolase
   1D-myoinositol 5-diphosphate 1,2,3,4,6-pentakisphosphate + H2O => phytate + phosphate + H+  (cytosol)
   Genes: (Ecto_sp3_F_contig22922_6943_1) or (Ecto_sp3_F_contig3469_9826_1) or (Ecto_sp3_F_contig1400_2955_1)

518. RXN-10977
   1D-myo-inositol 1-diphosphate 2,3,4,5,6-pentakisphosphate + H2O <=> phytate + phosphate + H+  (cytosol)
   Genes: (Ecto_sp3_F_contig22922_6943_1) or (Ecto_sp3_F_contig3469_9826_1) or (Ecto_sp3_F_contig1400_2955_1)

519. RXN-10978
   1D-myo-inositol 3-diphosphate 1,2,4,5,6-pentakisphosphate + H2O <=> phytate + phosphate + 2 H+  (cytosol)
   Genes: (Ecto_sp3_F_contig22922_6943_1) or (Ecto_sp3_F_contig3469_9826_1) or (Ecto_sp3_F_contig1400_2955_1)

520. RXN-7186
   1D-myo-inositol (1,2,3,4,6)-pentakisphosphate + ATP <=> H+ + phytate + ADP  (cytosol)
   Genes: Ecto_sp3_F_contig15276_3687_1

521. RXN-10975
   1D-myo-inositol 1,5-bis(diphosphate) 2,3,4,6-tetrakisphosphate + H2O <=> H+ + 1D-myo-inositol 1-diphosphate 2,3,4,5,6-pentakisphosphate + phosphate  (cytosol)
   Genes: (Ecto_sp3_F_contig22922_6943_1) or (Ecto_sp3_F_contig3469_9826_1) or (Ecto_sp3_F_contig1400_2955_1)

522. RXN-10976
   3,5-bisdiphosphoinositol-1D-myo-inositol 2,3,4,6-tetrakisphosphate + H2O <=> 1D-myo-inositol 3-diphosphate 1,2,4,5,6-pentakisphosphate + phosphate  (cytosol)
   Genes: (Ecto_sp3_F_contig22922_6943_1) or (Ecto_sp3_F_contig3469_9826_1) or (Ecto_sp3_F_contig1400_2955_1)

523. G/T glycosylase
   a DNA containing a mismatch + H2O => an apyrimidinic site in DNA + thymine  (cytosol)
   Genes: Ecto_sp3_F_contig1051_516_1

524. dihydropyrimidine dehydrogenase (NAD+)
   5,6-dihydrothymine + NAD+ <=> thymine + NADH + H+  (cytosol)
   Genes: (Ecto_sp3_F_contig12056_1671_1 and Ecto_sp3_F_contig13896_2865_1) or (Ecto_sp3_F_contig13896_2864_1)

525. ATP phosphohydrolase (protein-secreting)
   wound RNA + ATP + H2O => an unwound RNA + ADP + phosphate + H+  (cytosol)
   Genes: (Ecto_sp3_F_contig2948_8709_1) or (Ecto_sp3_F_contig13201_2452_1) or (Ecto_sp3_F_contig5157_12732_1) or (Ecto_sp3_F_contig1875_5411_1) or (Ecto_sp3_F_contig2914_8637_1) or (Ecto_sp3_F_contig5979_13922_1 and Ecto_sp3_F_contig20504_6112_1) or (Ecto_sp3_F_contig11284_1117_1) or (Ecto_sp3_F_contig219_6594_1) or (Ecto_sp3_F_contig5961_13907_1) or (Ecto_sp3_F_contig43193_11327_1 and Ecto_sp3_F_contig6884_14969_1 and Ecto_sp3_F_contig14934_3488_1 and Ecto_sp3_F_contig43470_11372_1) or (Ecto_sp3_F_contig4089_10934_1) or (Ecto_sp3_F_contig10873_791_1) or (Ecto_sp3_F_contig6260_14296_1) or (Ecto_sp3_F_contig4144_11036_1) or (Ecto_sp3_F_contig6471_14534_1) or (Ecto_sp3_F_contig742_15565_1) or (Ecto_sp3_F_contig4323_11336_1) or (Ecto_sp3_F_contig14076_3002_1) or (Ecto_sp3_F_contig30153_8891_1) or (Ecto_sp3_F_contig6437_14498_1) or (Ecto_sp3_F_contig7734_15886_1) or (Ecto_sp3_F_contig1527_3683_1) or (Ecto_sp3_F_contig3982_10741_1 and Ecto_sp3_F_contig11087_965_1) or (Ecto_sp3_F_contig99_17933_1) or (Ecto_sp3_F_contig6556_14612_1 and Ecto_sp3_F_contig44355_11518_1) or (Ecto_sp3_F_contig6546_14602_1 and Ecto_sp3_F_contig9311_17441_1) or (Ecto_sp3_F_contig7816_15966_1) or (Ecto_sp3_F_contig3324_9542_1) or (Ecto_sp3_F_contig3012_8882_1) or (Ecto_sp3_F_contig1225_1808_1) or (Ecto_sp3_F_contig5577_13352_1) or (Ecto_sp3_F_contig33589_9606_1) or (Ecto_sp3_F_contig3986_10751_1) or (Ecto_sp3_F_contig6719_14795_1) or (Ecto_sp3_F_contig2869_8517_1) or (Ecto_sp3_F_contig7101_15198_1) or (Ecto_sp3_F_contig17049_4641_1 and Ecto_sp3_F_contig26663_7992_1) or (Ecto_sp3_F_contig8587_16768_1) or (Ecto_sp3_F_contig114_1197_1) or (Ecto_sp3_F_contig18216_5187_1) or (Ecto_sp3_F_contig16171_4198_1) or (Ecto_sp3_F_contig55709_13341_1) or (Ecto_sp3_F_contig13744_2772_1) or (Ecto_sp3_F_contig5231_12841_1 and Ecto_sp3_F_contig6556_14612_1 and Ecto_sp3_F_contig44355_11518_1) or (Ecto_sp3_F_contig11087_965_1) or (Ecto_sp3_F_contig12266_1818_1) or (Ecto_sp3_F_contig5085_12615_1) or (Ecto_sp3_F_contig14983_3515_1) or (Ecto_sp3_F_contig4826_12215_1) or (Ecto_sp3_F_contig2664_7986_1) or (Ecto_sp3_F_contig8087_16268_1) or (Ecto_sp3_F_contig17049_4641_1) or (Ecto_sp3_F_contig6556_14612_1) or (Ecto_sp3_F_contig706_15157_1) or (Ecto_sp3_F_contig1769_4929_1) or (Ecto_sp3_F_contig43470_11372_1 and Ecto_sp3_F_contig43193_11327_1 and Ecto_sp3_F_contig6884_14969_1 and Ecto_sp3_F_contig14934_3488_1 and Ecto_sp3_F_contig42724_11244_1) or (Ecto_sp3_F_contig33589_9606_1 and Ecto_sp3_F_contig4826_12215_1) or (Ecto_sp3_F_contig1813_5148_1) or (Ecto_sp3_F_contig127_2130_1) or (Ecto_sp3_F_contig24_7240_1) or (Ecto_sp3_F_contig8013_16193_1) or (Ecto_sp3_F_contig14530_3263_1) or (Ecto_sp3_F_contig114_1192_1) or (Ecto_sp3_F_contig9728_17799_1) or (Ecto_sp3_F_contig1445_3217_1) or (Ecto_sp3_F_contig31741_9222_1) or (Ecto_sp3_F_contig13086_2362_1 and Ecto_sp3_F_contig5577_13352_1) or (Ecto_sp3_F_contig16766_4504_1 and Ecto_sp3_F_contig13201_2452_1) or (Ecto_sp3_F_contig822_16419_1) or (Ecto_sp3_F_contig3001_8864_1) or (Ecto_sp3_F_contig7847_15997_1 and Ecto_sp3_F_contig7847_15998_1) or (Ecto_sp3_F_contig2355_7120_1) or (Ecto_sp3_F_contig2941_8692_1) or (Ecto_sp3_F_contig1381_2813_1) or (Ecto_sp3_F_contig35585_9994_1 and Ecto_sp3_F_contig6260_14296_1) or (Ecto_sp3_F_contig13355_2548_1) or (Ecto_sp3_F_contig373_10315_1) or (Ecto_sp3_F_contig15611_3886_1 and Ecto_sp3_F_contig8941_17110_1) or (Ecto_sp3_F_contig9413_17535_1) or (Ecto_sp3_F_contig3147_9164_1) or (Ecto_sp3_F_contig17_4604_1) or (Ecto_sp3_F_contig6717_14793_1) or (Ecto_sp3_F_contig15871_4034_1) or (Ecto_sp3_F_contig3324_9542_1 and Ecto_sp3_F_contig5792_13686_1) or (Ecto_sp3_F_contig18890_5459_1 and Ecto_sp3_F_contig5576_13348_1)

526. ATP phosphohydrolase (protein-secreting)
   ATP + H2O + a supercoiled duplex DNA => ADP + phosphate + H+ + 2 a single stranded DNA  (cytosol)
   Genes: (Ecto_sp3_F_contig9400_17526_1) or (Ecto_sp3_F_contig12_1627_1) or (Ecto_sp3_F_contig10953_848_1) or (Ecto_sp3_F_contig1205_1667_1 and Ecto_sp3_F_contig529_12928_1) or (Ecto_sp3_F_contig3039_8939_1) or (Ecto_sp3_F_contig636_14411_1) or (Ecto_sp3_F_contig8700_16881_1 and Ecto_sp3_F_contig29495_8714_1) or (Ecto_sp3_F_contig8636_16816_1 and Ecto_sp3_F_contig24241_7316_1) or (Ecto_sp3_F_contig343_9750_1 and Ecto_sp3_F_contig11714_1430_1) or (Ecto_sp3_F_contig9559_17657_1 and Ecto_sp3_F_contig24845_7490_1) or (Ecto_sp3_F_contig7674_15831_1) or (Ecto_sp3_F_contig845_16638_1 and Ecto_sp3_F_contig3035_8931_1) or (Ecto_sp3_F_contig5670_13499_1 and Ecto_sp3_F_contig22191_6697_1) or (Ecto_sp3_F_contig10293_340_1) or (Ecto_sp3_F_contig37268_10305_1 and Ecto_sp3_F_contig8401_16588_1 and Ecto_sp3_F_contig27553_8237_1) or (Ecto_sp3_F_contig12521_2007_1) or (Ecto_sp3_F_contig1944_5700_1 and Ecto_sp3_F_contig41_10960_1 and Ecto_sp3_F_contig55316_13288_1) or (Ecto_sp3_F_contig757_15726_1 and Ecto_sp3_F_contig3205_9299_1) or (Ecto_sp3_F_contig1489_3460_1) or (Ecto_sp3_F_contig7971_16150_1 and Ecto_sp3_F_contig11220_1074_1) or (Ecto_sp3_F_contig7725_15882_1) or (Ecto_sp3_F_contig4490_11624_1) or (Ecto_sp3_F_contig7971_16150_1) or (Ecto_sp3_F_contig11675_1404_1 and Ecto_sp3_F_contig2725_8144_1) or (Ecto_sp3_F_contig3890_10591_1) or (Ecto_sp3_F_contig10873_791_1) or (Ecto_sp3_F_contig866_16835_1) or (Ecto_sp3_F_contig2147_6450_1) or (Ecto_sp3_F_contig7022_15114_1) or (Ecto_sp3_F_contig3205_9299_1) or (Ecto_sp3_F_contig97_17776_1) or (Ecto_sp3_F_contig16827_4533_1 and Ecto_sp3_F_contig1932_5653_1) or (Ecto_sp3_F_contig674_14820_1) or (Ecto_sp3_F_contig1591_4049_1) or (Ecto_sp3_F_contig262_7882_1) or (Ecto_sp3_F_contig3876_10569_1) or (Ecto_sp3_F_contig41_10960_1) or (Ecto_sp3_F_contig2239_6765_1) or (Ecto_sp3_F_contig5556_13316_1) or (Ecto_sp3_F_contig10927_828_1) or (Ecto_sp3_F_contig9005_17187_1) or (Ecto_sp3_F_contig4499_11634_1) or (Ecto_sp3_F_contig6537_14593_1) or (Ecto_sp3_F_contig154_3763_1) or (Ecto_sp3_F_contig24845_7490_1) or (Ecto_sp3_F_contig4453_11551_1) or (Ecto_sp3_F_contig517_12755_1) or (Ecto_sp3_F_contig845_16638_1) or (Ecto_sp3_F_contig47340_12050_1 and Ecto_sp3_F_contig4490_11624_1) or (Ecto_sp3_F_contig8097_16280_1 and Ecto_sp3_F_contig468_11945_1 and Ecto_sp3_F_contig4891_12314_1 and Ecto_sp3_F_contig1298_2302_1 and Ecto_sp3_F_contig539_13078_1) or (Ecto_sp3_F_contig1707_4646_1) or (Ecto_sp3_F_contig1944_5700_1 and Ecto_sp3_F_contig55316_13288_1) or (Ecto_sp3_F_contig9677_17760_1) or (Ecto_sp3_F_contig3180_9237_1) or (Ecto_sp3_F_contig3063_8977_1) or (Ecto_sp3_F_contig1932_5653_1) or (Ecto_sp3_F_contig14974_3510_1) or (Ecto_sp3_F_contig9777_17841_1 and Ecto_sp3_F_contig2105_6310_1) or (Ecto_sp3_F_contig1488_3453_1) or (Ecto_sp3_F_contig4514_11659_1) or (Ecto_sp3_F_contig9534_17633_1 and Ecto_sp3_F_contig7725_15882_1) or (Ecto_sp3_F_contig395_10686_1) or (Ecto_sp3_F_contig7635_15800_1)

527. DNA primase
   a single stranded DNA + a ribonucleoside triphosphate => ssDNA/pppN(pN)n-1 hybrid + diphosphate  (cytosol)
   Genes: (Ecto_sp3_F_contig487_12282_1) or (Ecto_sp3_F_contig9096_17270_1) or (Ecto_sp3_F_contig1880_5427_1) or (Ecto_sp3_F_contig922_17370_1) or (Ecto_sp3_F_contig4818_12199_1) or (Ecto_sp3_F_contig7708_15868_1) or (Ecto_sp3_F_contig6065_14048_1) or (Ecto_sp3_F_contig11714_1430_1)

528. carboxylesterase
   cocaine + H2O => H+ + ecgonine methyl ester + benzoate  (cytosol)
   Genes: (Ecto_sp3_F_contig9356_17481_1) or (Ecto_sp3_F_contig446_11566_1) or (Ecto_sp3_F_contig446_11566_1 and Ecto_sp3_F_contig40696_10903_1 and Ecto_sp3_F_contig3451_9792_1)

529. RXN-11195
   2 a ferrihemoglobin + NADH => 2 a ferrohemoglobin + NAD+ + H+  (cytosol)
   Genes: (Ecto_sp3_F_contig11483_1251_1) or (Ecto_sp3_F_contig18191_5171_1) or (Ecto_sp3_F_contig7025_15116_1 and Ecto_sp3_F_contig49740_12451_1) or (Ecto_sp3_F_contig212_6359_1) or (Ecto_sp3_F_contig11641_1383_1 and Ecto_sp3_F_contig11483_1251_1) or (Ecto_sp3_F_contig5993_13942_1) or (Ecto_sp3_F_contig33202_9536_1 and Ecto_sp3_F_contig11425_1213_1) or (Ecto_sp3_F_contig11641_1383_1) or (Ecto_sp3_F_contig24248_7317_1) or (Ecto_sp3_F_contig7025_15116_1) or (Ecto_sp3_F_contig18191_5172_1) or (Ecto_sp3_F_contig11425_1213_1) or (Ecto_sp3_F_contig18045_5107_1) or (Ecto_sp3_F_contig8518_16703_1) or (Ecto_sp3_F_contig590_13830_1 and Ecto_sp3_F_contig60409_14010_1)

530. RXN-11217
   hydantoin + H2O <=> N-carbamoylglycine + H+  (cytosol)
   Genes: Ecto_sp3_F_contig5427_13131_1

531. 4-coumarate:CoA ligase (AMP-forming)
   5-hydroxyferulate + CoA + ATP => AMP + diphosphate + 5-hydroxy-feruloyl-CoA  (cytosol)
   Genes: Ecto_sp3_F_contig7106_15203_1

532. feruloyl-CoA:p-Coumaroyl-diketide-CoA C-feruloyltransferase(thioester-hydrolysing and decarboxylating)
   feruloyl-CoA + 4-coumaroylacetyl-CoA + H2O => demethoxycurcumin + 2 CoA + CO2  (cytosol)
   Genes: (Ecto_sp3_F_contig11140_1010_1) or (Ecto_sp3_F_contig1021_284_1) or (Ecto_sp3_F_contig4234_11181_1) or (Ecto_sp3_F_contig4234_11181_1 and Ecto_sp3_F_contig1021_284_1 and Ecto_sp3_F_contig11140_1010_1) or (Ecto_sp3_F_contig4234_11181_1 and Ecto_sp3_F_contig1021_284_1)

533. feruloyl-CoA:feruloyl-diketide-CoA C-feruloyltransferase(thioester-hydrolysing and decarboxylating)
   feruloyl-CoA + feruloylacetyl-CoA + H2O => curcumin + 2 CoA + CO2  (cytosol)
   Genes: (Ecto_sp3_F_contig11140_1010_1) or (Ecto_sp3_F_contig1021_284_1) or (Ecto_sp3_F_contig4234_11181_1) or (Ecto_sp3_F_contig4234_11181_1 and Ecto_sp3_F_contig1021_284_1 and Ecto_sp3_F_contig11140_1010_1) or (Ecto_sp3_F_contig4234_11181_1 and Ecto_sp3_F_contig1021_284_1)

534. 4-hydroxybenzoate nonaprenyltransferase
   an isoprenoid diphosphate + 4-Hydroxybenzoate => a 4-hydroxy-3-polyprenylbenzoate + diphosphate  (cytosol)
   Genes: (Ecto_sp3_F_contig2173_6544_1) or (Ecto_sp3_F_contig6048_14020_1) or (Ecto_sp3_F_contig1375_2777_1) or (Ecto_sp3_F_contig25865_7774_1) or (Ecto_sp3_F_contig6048_14020_1 and Ecto_sp3_F_contig25865_7774_1)

535. (all-E) hexaprenyl diphosphate synthase
   geranylgeranyl diphosphate + 2 3-methylbut-3-en-1-yl diphosphate => all-trans-hexaprenyl diphosphate + 2 diphosphate  (cytosol)
   Genes: (Ecto_sp3_F_contig7441_15588_1) or (Ecto_sp3_F_contig4851_12262_1)

536. 22alpha-hydroxy-campesterol,NADPH:oxygen oxidoreductase (C-23-hydroxylating)
   (22S)-22-hydroxycampesterol + a reduced [NADPH-hemoprotein reductase] + dioxygen => (22R,23R)-22,23-dihydroxycampesterol + an oxidized [NADPH-hemoprotein reductase] + H2O  (cytosol)
   Genes: Ecto_sp3_F_contig11844_1516_1

537. Os03g0599800 protein
   UDP-β-L-arabinofuranose <=> UDP-β-L-arabinopyranose  (cytosol)
   Genes: Ecto_sp3_F_contig11306_1134_1

538. C1A heparanase
   heparan sulfate containing a glucuronate--N,3-O-disulfo-D-glucosamine disaccharide + H2O => short heparan sulfate fragments  (cytosol)
   Genes: (Ecto_sp3_F_contig6048_14020_1) or (Ecto_sp3_F_contig11971_1608_1) or (Ecto_sp3_F_contig25865_7774_1) or (Ecto_sp3_F_contig3138_9141_1) or (Ecto_sp3_F_contig6048_14020_1 and Ecto_sp3_F_contig25865_7774_1)

539. RXN-11554
   heparan sulfate containing a glucuronate--N,6-O-disulfo-D-glucosamine disaccharide + H2O <=> short heparan sulfate fragments  (cytosol)
   Genes: (Ecto_sp3_F_contig6048_14020_1) or (Ecto_sp3_F_contig11971_1608_1) or (Ecto_sp3_F_contig25865_7774_1) or (Ecto_sp3_F_contig3138_9141_1) or (Ecto_sp3_F_contig6048_14020_1 and Ecto_sp3_F_contig25865_7774_1)

540. RXN-11570
   [keratan sulfate]-α-N-acetyl-D-glucosamine 6-O-sulfate + H2O => H+ + [keratan sulfate]-α-N-acetyl-D-glucosamine + sulfate  (cytosol)
   Genes: Ecto_sp3_F_contig4198_11129_1

541. 16S rRNA (guanine527-N7)-methyltransferase
   a guanine527 in 16S rRNA + S-adenosyl-L-methionine => S-adenosyl-L-homocysteine + an N7-methylguanine527 in 16S rRNA  (cytosol)
   Genes: Ecto_sp3_F_contig5974_13917_1

542. 23S rRNA (guanosine2251-2'-O)-methyltransferase
   S-adenosyl-L-methionine + guanosine2251 in 23S rRNA => 2-O-methylguanosine2251 in 23S rRNA + S-adenosyl-L-homocysteine + H+  (cytosol)
   Genes: Ecto_sp3_F_contig867_16844_1

543. 16S rRNA (cytosine967-C5)-methyltransferase
   S-adenosyl-L-methionine + a cytosine967 in 16S rRNA => a 5-methylcytosine967 in 16S rRNA + S-adenosyl-L-homocysteine + H+  (cytosol)
   Genes: Ecto_sp3_F_contig16894_4565_1 and Ecto_sp3_F_contig9576_17671_1

544. 23S rRNA (pseudouridine1915-N3)-methyltransferase
   S-adenosyl-L-methionine + a pseudouridine1915 in 23S rRNA => S-adenosyl-L-homocysteine + an N3-methylpseudouridine1915 in 23S rRNA + H+  (cytosol)
   Genes: Ecto_sp3_F_contig682_14900_1

545. 16S rRNA (adenine1408-N1)-methyltransferase
   S-adenosyl-L-methionine + adenine1408 in 16S rRNA => N1-methyladenine1408 in 16S rRNA + S-adenosyl-L-homocysteine + H+  (cytosol)
   Genes: Ecto_sp3_F_contig7620_15786_1

546. 23S rRNA (adenine1618-N6)-methyltransferase
   S-adenosyl-L-methionine + adenine1618 in 23S rRNA => an N6-methyladenine1618 in 23S rRNA + S-adenosyl-L-homocysteine + H+  (cytosol)
   Genes: (Ecto_sp3_F_contig2952_8718_1) or (Ecto_sp3_F_contig3034_8929_1)

547. 16S rRNA (uracil1498-N3)-methyltransferase
   S-adenosyl-L-methionine + a uracil1498 in 16S rRNA => an N3-methyluracil1498 in 16S rRNA + H+ + S-adenosyl-L-homocysteine  (cytosol)
   Genes: (Ecto_sp3_F_contig1380_2808_1) or (Ecto_sp3_F_contig805_16228_1)

548. 23S rRNA (cytosine1962-C5)-methyltransferase
   S-adenosyl-L-methionine + a cytosine1962 in 23S rRNA => a 5-methylcytosine1962 in 23S rRNA + S-adenosyl-L-homocysteine + H+  (cytosol)
   Genes: Ecto_sp3_F_contig14093_3018_1

549. hyaluronidase
   dermatan sulfate containing 4-O-sulfo-N-acetyl-D-galactosamine and L-iduronate 2-O-sulfate + H2O => dermatan sulfate repeat unit  (cytosol)
   Genes: Ecto_sp3_F_contig38195_10471_1

550. RXN-11620
   H2O + chondroitin sulfate => chondroitin sulfate disaccharide  (cytosol)
   Genes: Ecto_sp3_F_contig38195_10471_1

551. 16S rRNA (adenine1518-N6/adenine1519-N6)-dimethyltransferase
   4 S-adenosyl-L-methionine + adenine1518/adenine1519 in 16S rRNA => N6-dimethyladenine1518/N6-dimethyladenine1519in 16S rRNA + 4 S-adenosyl-L-homocysteine + 4 H+  (cytosol)
   Genes: (Ecto_sp3_F_contig12286_1834_1) or (Ecto_sp3_F_contig13483_2621_1) or (Ecto_sp3_F_contig37265_10304_1) or (Ecto_sp3_F_contig21639_6510_1) or (Ecto_sp3_F_contig7139_15236_1 and Ecto_sp3_F_contig4288_11269_1 and Ecto_sp3_F_contig16_4094_1) or (Ecto_sp3_F_contig12286_1834_1 and Ecto_sp3_F_contig37265_10304_1 and Ecto_sp3_F_contig21639_6510_1 and Ecto_sp3_F_contig13483_2621_1) or (Ecto_sp3_F_contig16_4094_1 and Ecto_sp3_F_contig40348_10837_1 and Ecto_sp3_F_contig16846_4543_1 and Ecto_sp3_F_contig22492_6791_1 and Ecto_sp3_F_contig21639_6510_1 and Ecto_sp3_F_contig13483_2621_1 and Ecto_sp3_F_contig7139_15236_1 and Ecto_sp3_F_contig12286_1834_1 and Ecto_sp3_F_contig4451_11548_1 and Ecto_sp3_F_contig7055_15151_1 and Ecto_sp3_F_contig4288_11269_1 and Ecto_sp3_F_contig4320_11330_1 and Ecto_sp3_F_contig37265_10304_1 and Ecto_sp3_F_contig2879_8542_1 and Ecto_sp3_F_contig33463_9581_1)

552. 18S rRNA (adenine1779-N6/adenine1780-N6)-dimethyltransferase
   4 S-adenosyl-L-methionine + an adenine1779/adenine1780 in 18S rRNA => 4 H+ + an N6-dimethyladenine1779/N6-dimethyladenine1780 in 18S rRNA + 4 S-adenosyl-L-homocysteine  (cytosol)
   Genes: (Ecto_sp3_F_contig26842_8044_1 and Ecto_sp3_F_contig4780_12131_1) or (Ecto_sp3_F_contig46975_11974_1) or (Ecto_sp3_F_contig26842_8044_1 and Ecto_sp3_F_contig46975_11974_1 and Ecto_sp3_F_contig4780_12131_1)

553. 16S rRNA (cytidine1402-2'-O)-methyltransferase
   S-adenosyl-L-methionine + a cytidine1402 in 16S rRNA => H+ + S-adenosyl-L-homocysteine + a 2'-O-methylcytidine1402 in 16S rRNA  (cytosol)
   Genes: Ecto_sp3_F_contig6953_15043_1

554. 16S rRNA (cytosine1402-N4)-methyltransferase
   S-adenosyl-L-methionine + a cytidine1402 in 16S rRNA => S-adenosyl-L-homocysteine + an N4-methylcytidine1402 in 16S rRNA + H+  (cytosol)
   Genes: Ecto_sp3_F_contig9445_17560_1 and Ecto_sp3_F_contig12094_1695_1

555. separase
   H2O + a RAD21 cohesin subunit => 2 a peptide  (cytosol)
   Genes: Ecto_sp3_F_contig935_17476_1

556. FAD AMP-lyase (cyclic-FMN-forming)
   FAD => AMP + riboflavin cyclic-4',5'-phosphate  (cytosol)
   Genes: Ecto_sp3_F_contig428_11253_1

557. 2-methoxy-6-polyprenyl-1,4-benzoquinol methylase
   S-adenosyl-L-methionine + a 2-methoxy-6-all-trans-polyprenyl-1,4-benzoquinol => a 6-methoxy-3-methyl-2-all-trans-polyprenyl-1,4-benzoquinol + S-adenosyl-L-homocysteine + H+  (cytosol)
   Genes: Ecto_sp3_F_contig4155_11057_1 and Ecto_sp3_F_contig491_12344_1

558. S-adenosyl-L-methionine:3-hexaprenyl-4,5-dihydroxylate
   S-adenosyl-L-methionine + a 3,4-dihydroxy-5-all-trans-polyprenylbenzoate => a 3-methoxy-4-hydroxy-5-all-trans-polyprenylbenzoate + S-adenosyl-L-homocysteine + H+  (cytosol)
   Genes: predicted_C_okamuranus_08294_vs_Ecto-sp3_F_contig5810

559. 8'-apo-beta-carotenal 15,15'-oxygenase
   8'-apo-β-carotenal + dioxygen => all-trans-retinal + (2E,4E,6E)-2,6-dimethylocta-2,4,6-trienedial  (cytosol)
   Genes: Ecto_sp3_F_contig12326_1861_1

560. RXN-11811
   H+ + ammonia <=> ammonium  (cytosol)

561. 16S PsiI516 synthase
   a uridine516 in 16S rRNA => a 16S rRNA pseudouridine516  (cytosol)
   Genes: Ecto_sp3_F_contig1250_1995_1

562. 23S rRNA pseudouridine2457 synthase
   uridine2457 in 23S rRNA => a pseudouridine2457 in 23S rRNA  (cytosol)
   Genes: (Ecto_sp3_F_contig10403_441_1) or (Ecto_sp3_F_contig1250_1995_1)

563. 23S rRNA pseudouridine2604 synthase
   a uridine2604 in 23S rRNA => a pseudouridine2604 in 23S rRNA  (cytosol)
   Genes: Ecto_sp3_F_contig1250_1995_1

564. 23S rRNA pseudouridine2605 synthase
   uridine2605 in 23S rRNA => a pseudouridine2605 in 23S rRNA  (cytosol)
   Genes: (Ecto_sp3_F_contig13654_2728_1) or (Ecto_sp3_F_contig843_16619_1) or (Ecto_sp3_F_contig1250_1995_1) or (Ecto_sp3_F_contig10403_441_1) or (Ecto_sp3_F_contig2161_6499_1 and Ecto_sp3_F_contig41323_11021_1)

565. 23S rRNA pseudouridine1911/1915/1917 synthase
   a 23S rRNA uridine1911/1915/1917 => a pseudouridine1911/1915/1917 in 23S rRNA  (cytosol)
   Genes: (Ecto_sp3_F_contig5970_13914_1) or (Ecto_sp3_F_contig10751_705_1) or (Ecto_sp3_F_contig775_15897_1) or (Ecto_sp3_F_contig861_16791_1) or (Ecto_sp3_F_contig5002_12493_1) or (Ecto_sp3_F_contig3681_10231_1 and Ecto_sp3_F_contig3681_10230_1) or (Ecto_sp3_F_contig3681_10230_1) or (Ecto_sp3_F_contig9101_17278_1) or (Ecto_sp3_F_contig8332_16531_1) or (Ecto_sp3_F_contig2343_7086_1)

566. Pus10
   a uridine55 in tRNA => a pseudouridine55 in tRNA  (cytosol)
   Genes: (Ecto_sp3_F_contig15232_3663_1) or (Ecto_sp3_F_contig3101_9055_1) or (Ecto_sp3_F_contig621_14231_1) or (Ecto_sp3_F_contig11413_1208_1) or (Ecto_sp3_F_contig621_14231_1 and Ecto_sp3_F_contig20866_6240_1)

567. tRNA pseudouridine synthase
   a uridine65 in tRNA => a pseudouridine65 in tRNA  (cytosol)
   Genes: (Ecto_sp3_F_contig3101_9055_1) or (Ecto_sp3_F_contig11413_1208_1) or (Ecto_sp3_F_contig15232_3663_1) or (Ecto_sp3_F_contig858_16764_1) or (Ecto_sp3_F_contig5002_12493_1) or (Ecto_sp3_F_contig775_15897_1)

568. Pus7 protein
   a uridine13 in tRNA => a pseudouridine13 in tRNA  (cytosol)
   Genes: (Ecto_sp3_F_contig232_7030_1) or (Ecto_sp3_F_contig3101_9055_1) or (Ecto_sp3_F_contig1720_4712_1) or (Ecto_sp3_F_contig15232_3663_1) or (Ecto_sp3_F_contig19692_5797_1) or (Ecto_sp3_F_contig11413_1208_1) or (Ecto_sp3_F_contig23233_7041_1) or (Ecto_sp3_F_contig1296_2292_1) or (Ecto_sp3_F_contig1296_2292_1 and Ecto_sp3_F_contig19692_5797_1) or (Ecto_sp3_F_contig1296_2292_1 and Ecto_sp3_F_contig23233_7041_1 and Ecto_sp3_F_contig19692_5797_1)

569. Pus9p
   a uridine32 in tRNA => a pseudouridine32 in tRNA  (cytosol)
   Genes: (Ecto_sp3_F_contig11413_1208_1) or (Ecto_sp3_F_contig3101_9055_1) or (Ecto_sp3_F_contig10941_843_1) or (Ecto_sp3_F_contig5002_12493_1) or (Ecto_sp3_F_contig15232_3663_1) or (Ecto_sp3_F_contig1073_687_1) or (Ecto_sp3_F_contig7982_16156_1) or (Ecto_sp3_F_contig2343_7086_1) or (Ecto_sp3_F_contig1803_5099_1) or (Ecto_sp3_F_contig10403_441_1)

570. 23S RNA PSI746 synthase
   uridine746 in 23S rRNA => a pseudouridine746 in 23S rRNA  (cytosol)
   Genes: (Ecto_sp3_F_contig1073_687_1) or (Ecto_sp3_F_contig7982_16156_1) or (Ecto_sp3_F_contig2343_7086_1) or (Ecto_sp3_F_contig5002_12493_1)

571. 23S rRNA (uridine2552-2'-O)-methyltransferase
   S-adenosyl-L-methionine + uridine2552 in 23S rRNA => a 2'-O-methyluridine2552 in 23S rRNA + S-adenosyl-L-homocysteine + H+  (cytosol)
   Genes: (Ecto_sp3_F_contig25637_7721_1) or (Ecto_sp3_F_contig15_3524_1)

572. DNMT2 (gene name)
   S-adenosyl-L-methionine + a cytosine38 in tRNA => a 5-methylcytosine38 in tRNA + S-adenosyl-L-homocysteine + H+  (cytosol)
   Genes: Ecto_sp3_F_contig4320_11331_1 and Ecto_sp3_F_contig35_9890_1

573. S-adenosyl-L-methionine:tRNA (cytidine34/5-carboxymethylaminomethyluridine34-2'-O)-methyltransferase
   S-adenosyl-L-methionine + a cytidine34 in tRNA => S-adenosyl-L-homocysteine + H+ + a 2'-O-methylcytidine34 in tRNA  (cytosol)
   Genes: Ecto_sp3_F_contig17117_4675_1

574. S-adenosyl-L-methionine:tRNA (cytidine34/5-carboxymethylaminomethyluridine34-2'-O)-methyltransferase
   S-adenosyl-L-methionine + a 5-carboxymethylaminomethyluridine34 in tRNALeu => a 5-carboxymethylaminomethyl-2'-O-methyluridine34 in tRNALeu + S-adenosyl-L-homocysteine + H+  (cytosol)
   Genes: Ecto_sp3_F_contig17117_4675_1

575. S-adenosyl-L-methionine:tRNA (cytidine32/uridine32-2'-O)-methyltransferase
   S-adenosyl-L-methionine + a cytidine 32 in tRNA => a 2'-O-methylcytidine32 in tRNA + S-adenosyl-L-homocysteine + H+  (cytosol)
   Genes: Ecto_sp3_F_contig15_3524_1

576. O-GlcNAc transferase
   UDP-N-acetyl-α-D-glucosamine + a [protein]-L-serine => UDP + an N-acetyl-β-D-glucosaminyl-L-serine-[protein] + H+  (cytosol)
   Genes: (Ecto_sp3_F_contig2401_7250_1 and Ecto_sp3_F_contig8184_16382_1) or (Ecto_sp3_F_contig2372_7169_1) or (Ecto_sp3_F_contig3973_10726_1) or (Ecto_sp3_F_contig2279_6892_1) or (Ecto_sp3_F_contig13184_2434_1) or (Ecto_sp3_F_contig2401_7250_1) or (Ecto_sp3_F_contig888_17046_1) or (Ecto_sp3_F_contig2776_8293_1) or (Ecto_sp3_F_contig722_15348_1) or (Ecto_sp3_F_contig734_15472_1) or (Ecto_sp3_F_contig1466_3339_1) or (Ecto_sp3_F_contig10266_324_1) or (Ecto_sp3_F_contig626_14293_1) or (Ecto_sp3_F_contig846_16654_1) or (Ecto_sp3_F_contig888_17047_1) or (Ecto_sp3_F_contig4091_10944_1) or (Ecto_sp3_F_contig8184_16382_1) or (Ecto_sp3_F_contig8369_16557_1) or (Ecto_sp3_F_contig8369_16557_1 and Ecto_sp3_F_contig13184_2434_1 and Ecto_sp3_F_contig41310_11018_1) or (Ecto_sp3_F_contig41310_11018_1) or (Ecto_sp3_F_contig1583_4013_1)

577. O-GlcNAc transferase
   UDP-N-acetyl-α-D-glucosamine + a [protein]-L-threonine => UDP + an N-acetyl-β-D-glucosaminyl-L-threonine-[protein] + H+  (cytosol)
   Genes: (Ecto_sp3_F_contig1466_3339_1) or (Ecto_sp3_F_contig1583_4013_1) or (Ecto_sp3_F_contig2279_6892_1) or (Ecto_sp3_F_contig2776_8293_1) or (Ecto_sp3_F_contig10266_324_1) or (Ecto_sp3_F_contig4091_10944_1) or (Ecto_sp3_F_contig2372_7169_1) or (Ecto_sp3_F_contig626_14293_1) or (Ecto_sp3_F_contig2401_7250_1 and Ecto_sp3_F_contig8184_16382_1) or (Ecto_sp3_F_contig2401_7250_1) or (Ecto_sp3_F_contig3973_10726_1) or (Ecto_sp3_F_contig13184_2434_1) or (Ecto_sp3_F_contig888_17046_1) or (Ecto_sp3_F_contig722_15348_1) or (Ecto_sp3_F_contig734_15472_1) or (Ecto_sp3_F_contig846_16654_1) or (Ecto_sp3_F_contig888_17047_1) or (Ecto_sp3_F_contig8184_16382_1) or (Ecto_sp3_F_contig8369_16557_1) or (Ecto_sp3_F_contig8369_16557_1 and Ecto_sp3_F_contig13184_2434_1 and Ecto_sp3_F_contig41310_11018_1) or (Ecto_sp3_F_contig41310_11018_1)

578. ATP:[protein]-N6-D-ribulosyl-L-lysine 3-phosphotransferase
   a [protein]-N6-D-ribulosyl-L-lysine + ATP <=> a [protein]-N6-(3-O-phospho-D-ribulosyl)-L-lysine + H+ + ADP  (cytosol)
   Genes: (Ecto_sp3_F_contig1568_3921_1) or (Ecto_sp3_F_contig8197_16390_1)

579. ADP-ribose 2,3-cyclic phosphodiesterase
   H2O + adenosine 2',3'-cyclic monophosphate => H+ + adenosine 2'-monophosphate  (cytosol)
   Genes: Ecto_sp3_F_contig4304_11300_1

580. RXN-12058
   guanosine 2',3'-cyclic monophosphate + H2O => H+ + guanosine 2'-monophosphate  (cytosol)
   Genes: Ecto_sp3_F_contig4304_11300_1

581. RXN-12059
   cytidine 2',3'-cyclic monophosphate + H2O => H+ + cytidine 2'-monophosphate  (cytosol)
   Genes: Ecto_sp3_F_contig4304_11300_1

582. RXN-12060
   H2O + uridine 2'3'-cyclic monophosphate => H+ + uridine 2'-monophosphate  (cytosol)
   Genes: Ecto_sp3_F_contig4304_11300_1

583. alpha-galactosidase
   an α-D-galactoside + H2O => α-D-galactopyranose + a non galactosylated galactose acceptor  (cytosol)
   Genes: (Ecto_sp3_F_contig1458_3295_1) or (Ecto_sp3_F_contig13430_2593_1) or (Ecto_sp3_F_contig13430_2593_1 and Ecto_sp3_F_contig1458_3295_1)

584. N1-Acetylspermidine:oxygen oxidoreductase (deaminating)
   N1-acetylspermine + dioxygen + H2O => spermidine + 3-acetamidopropanal + hydrogen peroxide  (cytosol)
   Genes: (Ecto_sp3_F_contig211_6325_1) or (Ecto_sp3_F_contig13087_2363_1)

585. N-acetylphosphatidylethanolamine phosphatidohydrolase
   an N-acylphosphatidylethanolamine + H2O => a phosphatidate + H+ + an N-acylethanolamine  (cytosol)
   Genes: Ecto_sp3_F_contig10669_636_1

586. UDP-glucose:sterol 3-O-beta-D-glucosyltransferase
   UDP-α-D-glucose + brassicasterol => UDP + brassicasterol 3-O-β-D-glucoside + H+  (cytosol)
   Genes: Ecto_sp3_F_contig15384_3754_1

587. UDP-glucose:sterol 3-O-beta-D-glucosyltransferase
   UDP-α-D-glucose + stigmasterol => UDP + stigmasterol 3-O-β-D-glucoside + H+  (cytosol)
   Genes: Ecto_sp3_F_contig15384_3754_1

588. UDP-glucose:sterol 3-O-beta-D-glucosyltransferase
   UDP-α-D-glucose + cholesterol => UDP + cholesteryl-β-D-glucoside + H+  (cytosol)
   Genes: Ecto_sp3_F_contig15384_3754_1

589. UDP-glucose:sterol 3-O-beta-D-glucosyltransferase
   UDP-α-D-glucose + sitosterol => UDP + β-sitosterol 3-O-β-D-glucoside + H+  (cytosol)
   Genes: Ecto_sp3_F_contig15384_3754_1

590. RXN-12201
   a maltodextrin + ATP + H2O <=> a 6-phosphogluco-maltodextrin + AMP + phosphate  (cytosol)
   Genes: (Ecto_sp3_F_contig1127_1107_1) or (Ecto_sp3_F_contig4590_11777_1) or (Ecto_sp3_F_contig5465_13185_1)

591. cellulose 1,4-beta-cellobiosidase (non-reducing end)
   cellotetraose + H2O => 2 β-D-cellobiose  (cytosol)
   Genes: Ecto_sp3_F_contig12993_2308_1

592. (3S)-2,3-epoxy-2,3-dihydrosqualene mutase [cyclizing, (17Z)-protosta-17(20),24-dien-3beta-ol-forming]
   (3S)-2,3-epoxy-2,3-dihydrosqualene => (17Z)-protosta-17(20),24-dien-3β-ol  (cytosol)
   Genes: Ecto_sp3_F_contig9375_17499_1

593. ferredoxin-NAD+ reductase
   a reduced 2[4Fe-4s] ferredoxin + NAD+ + H+ <=> an oxidized 2[4Fe-4s] ferredoxin + NADH  (cytosol)
   Genes: (Ecto_sp3_F_contig63_14338_1) or (Ecto_sp3_F_contig859_16771_1)

594. S-adenosyl-L-methionine:tRNA (guanine26-N2)-dimethyltransferase
   2 S-adenosyl-L-methionine + a guanine26 in tRNA => an N2dimethylguanine26 in tRNA + 2 S-adenosyl-L-homocysteine + 2 H+  (cytosol)
   Genes: (Ecto_sp3_F_contig9980_17992_1) or (Ecto_sp3_F_contig4167_11079_1) or (Ecto_sp3_F_contig2414_7286_1) or (Ecto_sp3_F_contig10452_469_1) or (Ecto_sp3_F_contig4167_11079_1 and Ecto_sp3_F_contig2414_7286_1 and Ecto_sp3_F_contig9980_17991_1) or (Ecto_sp3_F_contig7256_15385_1) or (Ecto_sp3_F_contig9980_17991_1) or (Ecto_sp3_F_contig9980_17991_1 and Ecto_sp3_F_contig4167_11079_1) or (Ecto_sp3_F_contig10452_469_1 and Ecto_sp3_F_contig32535_9399_1)

595. S-adenosyl-L-methionine:tRNA (guanine26-N2/guanine27-N2)-dimethyltransferase
   S-adenosyl-L-methionine + a guanine26/guanine27 in tRNA => an N2-methylguanine26/guanine27 in tRNA + S-adenosyl-L-homocysteine + H+  (cytosol)
   Genes: (Ecto_sp3_F_contig4167_11079_1) or (Ecto_sp3_F_contig2414_7286_1) or (Ecto_sp3_F_contig7256_15385_1) or (Ecto_sp3_F_contig9980_17991_1) or (Ecto_sp3_F_contig9980_17991_1 and Ecto_sp3_F_contig4167_11079_1) or (Ecto_sp3_F_contig10452_469_1 and Ecto_sp3_F_contig32535_9399_1)

596. S-adenosyl-L-methionine:tRNA (guanine26-N2/guanine27-N2)-dimethyltransferase
   S-adenosyl-L-methionine + an N2-methylguanine26/guanine27 in tRNA => an N2 dimethylguanine26/guanine27 in tRNA + S-adenosyl-L-homocysteine + H+  (cytosol)
   Genes: (Ecto_sp3_F_contig9980_17991_1) or (Ecto_sp3_F_contig2414_7286_1) or (Ecto_sp3_F_contig4167_11079_1) or (Ecto_sp3_F_contig9980_17991_1 and Ecto_sp3_F_contig4167_11079_1) or (Ecto_sp3_F_contig10452_469_1 and Ecto_sp3_F_contig32535_9399_1) or (Ecto_sp3_F_contig7256_15385_1)

597. S-adenosyl-L-methionine:tRNA (guanine26-N2/guanine27-N2)-dimethyltransferase
   S-adenosyl-L-methionine + an N2 dimethylguanine26/guanine27 in tRNA => an N2-dimethylguanine26/N2-methylguanine27 + S-adenosyl-L-homocysteine + H+  (cytosol)
   Genes: (Ecto_sp3_F_contig4167_11079_1) or (Ecto_sp3_F_contig2414_7286_1) or (Ecto_sp3_F_contig7256_15385_1) or (Ecto_sp3_F_contig9980_17991_1) or (Ecto_sp3_F_contig9980_17991_1 and Ecto_sp3_F_contig4167_11079_1) or (Ecto_sp3_F_contig10452_469_1 and Ecto_sp3_F_contig32535_9399_1)